Tyrosine, Tryptophan, and Phenylalanine Metabolism in an organism or community that the file does not name
Subsystem of iMP240 (Fxe/biomodels), a genome-scale metabolic model of an organism or community that the file does not name. It holds 19 reactions and 16 genes.

reaction | equation | compartment | EC | gene rule | PMID
PHETA1: phenylalanine transaminase | 2-Oxoglutarate_C5H4O5 + L-Phenylalanine_C9H11NO2 ⇌ L-Glutamate_C5H8NO4 + Phenylpyruvate_C9H7O3 | cytosol | 2.6.1.57 | BLBBGE_342 | -
TYRTA: tyrosine transaminase | 2-Oxoglutarate_C5H4O5 + L-Tyrosine_C9H11NO3 ⇌ 3-(4-Hydroxyphenyl)pyruvate_C9H7O4 + L-Glutamate_C5H8NO4 | cytosol | 2.6.1.57 | BLBBGE_342 | -
ANPRT: anthranilate phosphoribosyltransferase | Anthranilate_C7H6NO2 + 5-Phospho-alpha-D-ribose 1-diphosphate_C5H8O14P3 → Diphosphate_HO7P2 + N-(5-Phospho-D-ribosyl)anthranilate_C12H13NO9P | cytosol | 2.4.2.18 | BLBBGE_423 | -
PRAIi: phosphoribosylanthranilate isomerase (irreversible) | N-(5-Phospho-D-ribosyl)anthranilate_C12H13NO9P → 1-(2-Carboxyphenylamino)-1-deoxy-D-ribulose 5-phosphate_C12H13NO9P | cytosol | 5.3.1.24 | BLBBGE_425 | -
IGPS: indole-3-glycerol-phosphate synthase | 1-(2-Carboxyphenylamino)-1-deoxy-D-ribulose 5-phosphate_C12H13NO9P + H+_H → C'apos-(3-Indolyl)-glycerol 3-phosphate_C11H12NO6P + CO2_CO2 + H2O_H2O | cytosol | 4.1.1.48 | BLBBGE_424 | -
TRPS1: tryptophan synthase (indoleglycerol phosphate) | C'apos-(3-Indolyl)-glycerol 3-phosphate_C11H12NO6P + L-Serine_C3H7NO3 → Glyceraldehyde 3-phosphate_C3H5O6P + H2O_H2O + L-Tryptophan_C11H12N2O2 | cytosol | 4.2.1.20 | BLBBGE_426 and BLBBGE_425 | -
DDPA: 3-deoxy-D-arabino-heptulosonate 7-phosphate synthetase | D-Erythrose 4-phosphate_C4H7O7P + H2O_H2O + Phosphoenolpyruvate_C3H2O6P → 2-Dehydro-3-deoxy-D-arabino-heptonate 7-phosphate_C7H10O10P + Phosphate_HO4P | cytosol | 2.5.1.54 | BLBBGE_344 | -
DHQS: 3-dehydroquinate synthase | 2-Dehydro-3-deoxy-D-arabino-heptonate 7-phosphate_C7H10O10P → 3-Dehydroquinate_C7H9O6 + Phosphate_HO4P | cytosol | 4.2.3.4 | BLBBGE_493 | -
DHQD: 3-dehydroquinate dehydratase | 3-Dehydroquinate_C7H9O6 ⇌ 3-Dehydroshikimate_C7H7O5 + H2O_H2O | cytosol | 4.2.1.10 | BLBBGE_083 | -
SHK3Dr: shikimate dehydrogenase | 3-Dehydroshikimate_C7H7O5 + H+_H + Nicotinamide adenine dinucleotide phosphate - reduced_C21H26N7O17P3 ⇌ Nicotinamide adenine dinucleotide phosphate_C21H25N7O17P3 + Shikimate_C7H9O5 | cytosol | 1.1.1.25 | BLBBGE_142 | -
SHKK: shikimate kinase | ATP_C10H12N5O13P3 + Shikimate_C7H9O5 → ADP_C10H12N5O10P2 + H+_H + Shikimate 5-phosphate_C7H8O8P | cytosol | 2.7.1.71 | BLBBGE_430 | -
PPNDH: prephenate dehydratase | H+_H + Prephenate_C10H8O6 → CO2_CO2 + H2O_H2O + Phenylpyruvate_C9H7O3 | cytosol | 4.2.1.51 | BLBBGE_341 | -
PSCVT: 3-phosphoshikimate 1-carboxyvinyltransferase | Phosphoenolpyruvate_C3H2O6P + Shikimate 5-phosphate_C7H8O8P → 5-O-(1-Carboxyvinyl)-3-phosphoshikimate_C10H9O10P + Phosphate_HO4P | cytosol | 2.5.1.19 | BLBBGE_406 | -
CHORS: chorismate synthase | 5-O-(1-Carboxyvinyl)-3-phosphoshikimate_C10H9O10P → chorismate_C10H8O6 + Phosphate_HO4P | cytosol | 4.2.3.5 | BLBBGE_185 | -
ANS: anthranilate synthase | chorismate_C10H8O6 + L-Glutamine_C5H10N2O3 → Anthranilate_C7H6NO2 + L-Glutamate_C5H8NO4 + H+_H + Pyruvate_C3H3O3 | cytosol | 4.1.3.27 | BLBBGE_421 and BLBBGE_422 | -
CHORM: chorismate mutase | chorismate_C10H8O6 ⇌ Prephenate_C10H8O6 | cytosol | 5.4.99.5 | BLBBGE_341 | -
PPND: prephenate dehydrogenase | Nicotinamide adenine dinucleotide_C21H26N7O14P2 + Prephenate_C10H8O6 → 3-(4-Hydroxyphenyl)pyruvate_C9H7O4 + CO2_CO2 + Nicotinamide adenine dinucleotide - reduced_C21H27N7O14P2 | cytosol | 1.3.1.12 | BLBBGE_343 | -
TRPS3: tryptophan synthase (indoleglycerol phosphate) | C'apos-(3-Indolyl)-glycerol 3-phosphate_C11H12NO6P → Glyceraldehyde 3-phosphate_C3H5O6P + Indole_C8H7N | cytosol | 4.2.1.20 | BLBBGE_426 and BLBBGE_425 | -
TRPS2: tryptophan synthase (indole) | Indole_C8H7N + L-Serine_C3H7NO3 → H2O_H2O + L-Tryptophan_C11H12N2O2 | cytosol | 4.2.1.20 | BLBBGE_426 and BLBBGE_425 | -

Genes: BLBBGE_423, BLBBGE_421, BLBBGE_422, BLBBGE_341, BLBBGE_185, BLBBGE_344, BLBBGE_083, BLBBGE_493, BLBBGE_424, BLBBGE_342, BLBBGE_343, BLBBGE_425, BLBBGE_406, BLBBGE_142, BLBBGE_430, BLBBGE_426